AGORA 1.03 Lactobacillus oris F0423: Glutathione metabolism
Organism: Lactobacillus oris F0423
3 reactions and 5 genes.

- L-cysteinylglycine + Water => L-cysteine + Glycine in the cytosol. Alanyl Aminopeptidase (Cys-Gly) (EC 3.4.11.1, 3.4.11.2, 3.4.11.23), encoded by g.28499.CDS.1165 or (g.28499.CDS.1406 or g.28499.CDS.1082).
- ATP + L-cysteine + L-glutamate(1-) => ADP + gamma-L-Glutamyl-L-cysteine + proton + hydrogenphosphate in the cytosol. Gamma-Glutamylcysteine Synthetase (EC 6.3.2.2), encoded by g.28499.CDS.1752 or g.28499.CDS.1171.
- 2 Reduced glutathione + Nicotinamide adenine dinucleotide phosphate <=> Oxidized glutathione + proton + Nicotinamide adenine dinucleotide phosphate - reduced in the cytosol. glutathione disulfide reductase, encoded by unknown gene.